iFap484 (opencobra/cobratoolbox): Histidine
Organism: an organism or community that the file does not name
8 reactions and 8 genes.

1. ATP phosphoribosyltransferase, EC 2.4.2.17
   ATP_C10H16N5O13P3 + 5-Phospho-alpha-D-ribose 1-diphosphate_C5H13O14P3 => Diphosphate_H4O7P2 + 1-(5-Phosphoribosyl)-ATP_C15H25N5O20P4  (cytosol)
   Genes: FAEPRAA2165_00489

2. phosphoribosyl-ATP pyrophosphatase, EC 3.6.1.31
   H2O_H2O + 1-(5-Phosphoribosyl)-ATP_C15H25N5O20P4 => H+ + Diphosphate_H4O7P2 + 1-(5-Phosphoribosyl)-AMP_C15H23N5O14P2  (cytosol)
   Genes: FAEPRAA2165_00481

3. phosphoribosyl-AMP cyclohydrolase, EC 3.5.4.19
   H2O_H2O + 1-(5-Phosphoribosyl)-AMP_C15H23N5O14P2 => 1-(5-Phosphoribosyl)-5-[(5-phosphoribosylamino)methylideneamino]imidazole-4-carboxamide_C15H25N5O15P2  (cytosol)
   Genes: FAEPRAA2165_00481

4. 1-(5-phosphoribosyl)-5-[(5-phosphoribosylamino)methylideneamino)imidazole-4-carboxamide isomerase, EC 5.3.1.16
   1-(5-Phosphoribosyl)-5-[(5-phosphoribosylamino)methylideneamino]imidazole-4-carboxamide_C15H25N5O15P2 <=> 5-[(5-phospho-1-deoxyribulos-1-ylamino)methylideneamino]-1-(5-phosphoribosyl)imidazole-4-carboxamide_C15H25N5O15P2  (cytosol)
   Genes: FAEPRAA2165_00483

5. Imidazole-glycerol-3-phosphate synthase, EC 2.4.2.-, 4.1.3.-, 4.3.2.
   L-Glutamine_C5H10N2O3 + 5-[(5-phospho-1-deoxyribulos-1-ylamino)methylideneamino]-1-(5-phosphoribosyl)imidazole-4-carboxamide_C15H25N5O15P2 => H+ + L-Glutamate_C5H9NO4 + 5-Amino-1-(5-Phospho-D-ribosyl)imidazole-4-carboxamide_C9H15N4O8P + D-erythro-1-(Imidazol-4-yl)glycerol 3-phosphate_C6H11N2O6P  (cytosol)
   Genes: FAEPRAA2165_00482 and FAEPRAA2165_00484

6. histidinol-phosphate transaminase, EC 2.6.1.9
   L-Glutamate_C5H9NO4 + 3-(Imidazol-4-yl)-2-oxopropyl phosphate_C6H9N2O5P => 2-Oxoglutarate_C5H6O5 + L-Histidinol phosphate_C6H12N3O4P  (cytosol)
   Genes: FAEPRAA2165_00486

7. histidinol-phosphatase, EC 3.1.3.15
   H2O_H2O + L-Histidinol phosphate_C6H12N3O4P => Phosphate_H3O4P + L-Histidinol_C6H11N3O  (cytosol)
   Genes: FAEPRAA2165_00480

8. imidazoleglycerol-phosphate dehydratase, EC 4.2.1.19
   D-erythro-1-(Imidazol-4-yl)glycerol 3-phosphate_C6H11N2O6P => H2O_H2O + 3-(Imidazol-4-yl)-2-oxopropyl phosphate_C6H9N2O5P  (cytosol)
   Genes: FAEPRAA2165_00485

Genes: FAEPRAA2165_00489, FAEPRAA2165_00481, FAEPRAA2165_00483, FAEPRAA2165_00482, FAEPRAA2165_00484, FAEPRAA2165_00485, FAEPRAA2165_00486, FAEPRAA2165_00480